Pathway: RNA polymerase - Acinetobacter baumannii BJAB07104
KEGG pathway abj03020
Organism: Acinetobacter baumannii BJAB07104 (Prokaryotes > Bacteria > other Gammaproteobacteria > Acinetobacter)
The steps and any description are KEGG's general ones. This genome's genes are matched to them by orthology.
Class: Genetic Information Processing > Transcription

[Genes]
  BJAB07104_00346: DNA-directed RNA polymerase, beta subunit/140 kD subunit [K03043; EC 2.7.7.6]
  BJAB07104_00347: DNA-directed RNA polymerase, beta' subunit/160 kD subunit [K03046; EC 2.7.7.6]
  BJAB07104_03341: DNA-directed RNA polymerase, alpha subunit/40 kD subunit [K03040; EC 2.7.7.6]
  BJAB07104_03462: DNA-directed RNA polymerase, subunit K/omega [K03060; EC 2.7.7.6]
